One subsystem of SRR9206111.asm1 (Gibbons-Lab/2021_microbiome_course_data), a genome-scale metabolic model of an organism or community that the file does not name: 20 reactions and 11 genes.
The model file names no subsystems; reactions are grouped by the subsystem or pathway that their identifiers have in BiGG, VMH, KEGG or MetaCyc, so a group may be only a fragment of its pathway.

1. DATP:cytidine 5'-phosphotransferase, EC 2.7.1.48
   Cytidine + DATP => CMP + DADP + H+  (cytosol)
   Genes: k141_255_1

2. DATP:uridine 5'-phosphotransferase, EC 2.7.1.48
   DATP + Uridine => DADP + H+ + UMP  (cytosol)
   Genes: k141_255_1

3. DCMP deaminase, EC 3.5.4.12
   DCMP + H2O + H+ => DUMP + Ammonium  (cytosol)
   Genes: k141_1103_12 or k141_128_3 or k141_1324_4

4. DGTP:cytidine 5'-phosphotransferase, EC 2.7.1.48
   Cytidine + DGTP => CMP + DGDP + H+  (cytosol)
   Genes: k141_255_1

5. DGTP:uridine 5'-phosphotransferase, EC 2.7.1.48
   DGTP + Uridine => DGDP + H+ + UMP  (cytosol)
   Genes: k141_255_1

6. Dihydropyrimidinase, EC 3.5.2.2
   5,6-dihydrouracil + H2O => N-Carbamoyl-beta-alanine + H+  (cytosol)
   Genes: k141_982_236

7. Beta-ureidopropionase, EC 3.5.1.6
   N-Carbamoyl-beta-alanine + H2O + 2 H+ => Beta-Alanine + CO2 + Ammonium  (cytosol)
   Genes: k141_61_6

8. DTTP:cytidine 5'-phosphotransferase, EC 2.7.1.48
   Cytidine + DTTP => CMP + DTDP + H+  (cytosol)
   Genes: k141_255_1

9. DTTP:uridine 5'-phosphotransferase, EC 2.7.1.48
   DTTP + Uridine => DTDP + H+ + UMP  (cytosol)
   Genes: k141_255_1

10. RNTR3_2
   CTP + Reduced FMN => DCTP + FMN C17H19N4O9P + H2O  (cytosol)
   Genes: k141_840_164

11. DCTP:cytidine 5'-phosphotransferase, EC 2.7.1.48
   Cytidine + DCTP => CMP + DCDP + H+  (cytosol)
   Genes: k141_255_1

12. DCTP:uridine 5'-phosphotransferase, EC 2.7.1.48
   DCTP + Uridine => DCDP + H+ + UMP  (cytosol)
   Genes: k141_255_1

13. RNTR4_2
   Reduced FMN + UTP => DUTP + FMN C17H19N4O9P + H2O  (cytosol)
   Genes: k141_840_164

14. DUTP:cytidine 5'-phosphotransferase, EC 2.7.1.48
   Cytidine + DUTP <=> CMP + DUDP + H+  (cytosol)
   Genes: k141_255_1

15. DUTP:uridine 5'-phosphotransferase, EC 2.7.1.48
   DUTP + Uridine => DUDP + H+ + UMP  (cytosol)
   Genes: k141_255_1

16. UTP:cytidine 5'-phosphotransferase, EC 2.7.1.48
   Cytidine + UTP => CMP + H+ + UDP  (cytosol)
   Genes: k141_255_1

17. UTP:uridine 5'-phosphotransferase, EC 2.7.1.48
   Uridine + UTP => H+ + UDP + UMP  (cytosol)
   Genes: k141_255_1

18. ITP:cytidine 5'-phosphotransferase, EC 2.7.1.48
   Cytidine + ITP => CMP + H+ + IDP  (cytosol)
   Genes: k141_1073_6 or k141_255_1 or k141_985_146

19. Pyruvate kinase(5), EC 2.7.1.40
   H+ + IDP + Phosphoenolpyruvate => ITP + Pyruvate  (cytosol)
   Genes: k141_722_132

20. Uridine kinase (ITP:Uridine), EC 2.7.1.48
   ITP + Uridine => H+ + IDP + UMP  (cytosol)
   Genes: k141_1073_6 or k141_255_1 or k141_722_22 or k141_985_146

Genes: k141_61_6, k141_255_1, k141_1103_12, k141_128_3, k141_1324_4, k141_982_236, k141_1073_6, k141_985_146, k141_722_132, k141_840_164, k141_722_22

Subsystem: Pyrimidine metabolism